Glyoxylate and dicarboxylate metabolism in Candidatus Protofrankia datiscae
Subsystem of KBase model GCF_000177615.2, a genome-scale metabolic model of Candidatus Protofrankia datiscae. It holds 7 reactions and 15 genes.
The model file names no subsystems; reactions are grouped by the subsystem or pathway that their identifiers have in BiGG, VMH, KEGG or MetaCyc, so a group may be only a fragment of its pathway.

1. (3R)-3-Hydroxybutanoyl-CoA hydro-lyase, EC 4.2.1.55
   (R)-3-Hydroxybutanoyl-CoA ⇌ H2O + Crotonyl-CoA  (cytosol)
   Genes: FSYMDG_RS13290

2. hydrogen-peroxide:hydrogen-peroxide oxidoreductase, EC 1.11.1.21, 1.11.1.6
   2 H2O2 → 2 H2O + O2  (cytosol)
   Genes: FSYMDG_RS17075 and FSYMDG_RS06340

3. 10-Formyltetrahydrofolate amidohydrolase, EC 3.5.1.10
   H2O + 10-Formyltetrahydrofolate → Formate + H+ + Tetrahydrofolate  (cytosol)
   Genes: FSYMDG_RS16945

4. Formate:NAD+ oxidoreductase, EC 1.17.1.9, 1.2.1.2
   NAD + Formate → NADH + CO2  (cytosol)
   Genes: FSYMDG_RS14680

5. L-Glutamate:ferredoxin oxidoreductase (transaminating), EC 1.4.7.1
   2 L-Glutamate + 2 Oxidizedferredoxin ⇌ 2-Oxoglutarate + L-Glutamine + 2 H+ + 2 Reducedferredoxin  (cytosol)
   Genes: FSYMDG_RS09530

6. (3S)-3-carboxy-3-hydroxypropanoyl-CoA glyoxylate-lyase (acetyl-CoA-forming), EC 4.1.3.24
   Malyl-CoA ⇌ Acetyl-CoA + Glyoxalate  (cytosol)
   Genes: FSYMDG_RS05875 and FSYMDG_RS02525

7. aldehyde dehydrogenase (glyoxylate, NAD)
   H2O + NAD + Glyoxalate ⇌ NADH + 2 H+ + Oxalate  (cytosol)
   Genes: FSYMDG_RS17195 and FSYMDG_RS04235 and FSYMDG_RS09925 and FSYMDG_RS13365 and FSYMDG_RS10160 and FSYMDG_RS09190 and FSYMDG_RS07030